AOryzifermentans (Anna-cell/mimeco): purine deoxyribonucleosides salvage
Organism: an organism or community that the file does not name
16 reactions and 4 genes.

reaction | equation | compartment | EC | gene rule | PMID
ATP:2'-deoxy-5-hydroxymethylcytidine-5'-diphosphate phosphotransferase | ATP + 2'-Deoxy-5-hydroxymethylcytidine-5'-diphosphate <-> ADP + 2'-Deoxy-5-hydroxymethylcytidine-5'-triphosphate | cytosol | 2.7.4.6 | WP_026019373.1 | -
ATP:5-hydroxymethyldeoxycytidylate phosphotransferase | ADP + 2'-Deoxy-5-hydroxymethylcytidine-5'-diphosphate <-> H+ + ATP + 5-Hydroxymethyldeoxycytidylate | cytosol | 2.7.4.13, 2.7.4.12 | WP_063353700.1 | -
ATP:UDP phosphotransferase | ATP + UDP <-> ADP + UTP | cytosol | 2.7.4.6 | WP_026019373.1 | -
ATP:GDP phosphotransferase | ATP + GDP <-> ADP + GTP | cytosol | 2.7.4.6 | WP_026019373.1 | -
ATP:nucleoside-diphosphate phosphotransferase | ATP + NDP <-> ADP + NTP | cytosol | 2.7.4.6 | WP_026019373.1 | -
ATP:CDP phosphotransferase | ATP + CDP <-> ADP + CTP | cytosol | 2.7.4.6 | WP_026019373.1 | -
ATP:IDP phosphotransferase | ATP + IDP <-> ADP + ITP | cytosol | 2.7.4.6 | WP_026019373.1 | -
ATP:dAMP phosphotransferase | H+ + ATP + dAMP <-> ADP + dADP | cytosol | 2.7.4.3 | WP_063353700.1 or WP_063353862.1 | -
ATP:dADP phosphotransferase | ATP + dADP <-> ADP + dATP | cytosol | 2.7.4.6 | WP_026019373.1 | -
ATP:(d)GMP phosphotransferase | H+ + ATP + dGMP <-> ADP + dGDP | cytosol | 2.7.4.8 | WP_063353700.1 | -
ATP:dGDP phosphotransferase | ATP + dGDP <-> ADP + dGTP | cytosol | 2.7.4.6 | WP_026019373.1 | -
ATP:dTMP phosphotransferase | H+ + ATP + dTMP <-> ADP + dTDP | cytosol | 2.7.4.13, 2.7.4.12 | WP_035351444.1 or WP_063353700.1 | -
ATP:dTDP phosphotransferase | ATP + dTDP <-> ADP + TTP | cytosol | 2.7.4.6 | WP_026019373.1 | -
ATP:dCDP phosphotransferase | ATP + dCDP <-> ADP + dCTP | cytosol | 2.7.4.6 | WP_026019373.1 | -
ATP:dUDP phosphotransferase | ATP + dUDP <-> ADP + dUTP | cytosol | 2.7.4.6 | WP_026019373.1 | -
ATP:dIDP phosphotransferase | ATP + dIDP <-> ADP + dITP | cytosol | 2.7.4.6 | WP_026019373.1 | -

Genes: WP_026019373.1, WP_063353700.1, WP_063353862.1, WP_035351444.1